Riboflavin metabolism in Mycoplasma hyopneumoniae (strain 7448)
Subsystem of Path2Models BMID000000140231, a genome-scale metabolic model of Mycoplasma hyopneumoniae (strain 7448). It holds 3 reactions and 1 gene.
The model assigns no subsystems; reactions are grouped by the KEGG pathway of their KEGG reaction, so a group may be only a fragment of its pathway. Arrows are two-way because the pipeline did not curate directions.

- H(+) + ATP + flavin mononucleotide ⇌ diphosphate(3-) + FAD in the intracellular. ATP:FMN adenylyltransferase (EC 2.7.7.2), encoded by MHP7448_0278.
- H(+) + flavin mononucleotide + ADP ⇌ riboflavin + ATP in the intracellular. ATP:riboflavin 5'-phosphotransferase (EC 2.7.1.26), encoded by MHP7448_0278.
- H(+) + CDP + flavin mononucleotide ⇌ riboflavin + CTP(3-) in the intracellular. CTP:riboflavin 5'-phosphotransferase (EC 2.7.1.161), encoded by MHP7448_0278.